AGORA2 Staphylococcus aureus M1224: Unassigned
Organism: Staphylococcus aureus M1224
5 reactions and 4 genes.

- ATP + H+ + Propionate → Propinol adenylate + Diphosphate in the cytosol. Propanoate:CoA ligase (AMP-forming) irreversible, encoded by WWC_RS12285.
- Propinol adenylate + CoA ⇌ AMP + H+ + Propanoyl-CoA in the cytosol. Propinol Adenylate:Coa Ligase (AMP-Forming) Ec:6.2.1.17 Ec:6.2.1.1, encoded by WWC_RS12285. MetaNetX MNXR5630.
- ATP + D-glycerate → 3-Phospho-D-glycerate + ADP + H+ in the cytosol. ATP:(R)-Glycerate 3-Phosphotransferase Ec:2.7.1.31, encoded by WWC_RS07545 or WWC_RS16005. MetaNetX MNXR2756.
- Isocitrate + NADP+ ⇌ oxalatosuccinate(3-) + H+ + NADPH in the cytosol. Isocitrate:NADP+ Oxidoreductase (Decarboxylating) Ec:1.1.1.42, encoded by WWC_RS12095. KEGG R01899; MetaNetX MNXR105340.
- oxalatosuccinate(3-) + H+ → 2-Oxoglutarate + CO2 in the cytosol. Oxalosuccinate:NADP+ Oxidoreductase (Decarboxylating) Ec:1.1.1.42, encoded by WWC_RS12095. KEGG R00268; MetaNetX MNXR105305.

Genes: WWC_RS12095, WWC_RS12285, WWC_RS07545, WWC_RS16005